# Metabolic pathways - Janthinobacterium svalbardensis (part 8 of 8)
KEGG pathway jsv01100
Organism: Janthinobacterium svalbardensis (Prokaryotes > Bacteria > Betaproteobacteria > Janthinobacterium)
Projected from a reference pathway through KEGG orthologs, so not all of it need apply to this organism.

[Further reactions]
- Tetrathionate <=> Thiosulfate. Tetrathionate + 2 e- <=> 2 Thiosulfate (R10150). Catalysed by tetrathionate reductase subunit A: CNX70_03505; tetrathionate reductase subunit B: CNX70_03495; tetrathionate reductase subunit C: CNX70_03500.
- Nitroalkane <=> Nitrite. Ethylnitronate + Oxygen + Reduced FMN <=> Acetaldehyde + Nitrite + FMN + H2O (R00025, EC 1.13.12.16). Catalysed by nitronate monooxygenase: CNX70_01915, CNX70_08935, CNX70_14095.
- Peptide <=> L-Proline. Peptide + H2O <=> L-Proline + Peptide (R00135, EC 3.4.11.5). Catalysed by proline iminopeptidase: pip (CNX70_02155).
- (R)-Malate <=> Pyruvate. (R)-Malate + NAD+ <=> Pyruvate + CO2 + NADH + H+ (R00215, EC 1.1.1.83). Catalysed by tartrate dehydrogenase/decarboxylase / D-malate dehydrogenase: CNX70_04575.
- 4-Hydroxy-2-oxoglutarate <=> Glyoxylate. 4-Hydroxy-2-oxoglutarate <=> Pyruvate + Glyoxylate (R00470, EC 4.1.3.42). Catalysed by 2-dehydro-3-deoxyphosphogluconate aldolase / (4S)-4-hydroxy-2-oxoglutarate aldolase: CNX70_01815, CNX70_23065.
- L-Asparagine <=> L-Aspartate. L-Asparagine + H2O <=> L-Aspartate + Ammonia (R00485, EC 3.5.1.1). Catalysed by L-asparaginase: CNX70_00300.
- L-Asparagine <=> L-Aspartate. ATP + L-Aspartate + L-Glutamine + H2O <=> AMP + Diphosphate + L-Asparagine + L-Glutamate (R00578, EC 6.3.5.4). Catalysed by asparagine synthase (glutamine-hydrolysing): CNX70_15135, CNX70_15745.
- ITP <=> IMP. ITP + H2O <=> IMP + Diphosphate (R00720, EC 3.6.1.66). Catalysed by XTP/dITP diphosphohydrolase: rdgB.
- ITP <=> IDP. ATP + IDP <=> ADP + ITP (R00722, EC 2.7.4.6). Catalysed by nucleoside-diphosphate kinase: CNX70_21450.
- Ethanol <=> Acetaldehyde. Ethanol + NADP+ <=> Acetaldehyde + NADPH + H+ (R00746, EC 1.1.1.2). Catalysed by alcohol dehydrogenase (NADP+): CNX70_14855.
- Ethanol <=> Acetaldehyde. Ethanol + NAD+ <=> Acetaldehyde + NADH + H+ (R00754, EC 1.1.1.1). Catalysed by S-(hydroxymethyl)glutathione dehydrogenase / alcohol dehydrogenase: CNX70_04170, CNX70_05170; alcohol dehydrogenase, propanol-preferring: CNX70_15760.
- Mannitol <=> D-Fructose. Mannitol + NAD+ <=> D-Fructose + NADH + H+ (R00868, EC 1.1.1.67). Catalysed by mannitol 2-dehydrogenase: CNX70_10820.
- D-Ribose <=> D-Ribose 5-phosphate. ATP + D-Ribose <=> ADP + D-Ribose 5-phosphate (R01051, EC 2.7.1.15). Catalysed by ribokinase: rbsK (CNX70_00385).
- ADP-ribose <=> D-Ribose 5-phosphate. ADP-ribose + H2O <=> AMP + D-Ribose 5-phosphate (R01054, EC 3.6.1.13, 3.6.1.-). Catalysed by ADP-ribose diphosphatase: CNX70_20790.
- O-Acetyl-L-homoserine <=> L-Homocysteine. O-Acetyl-L-homoserine + Hydrogen sulfide <=> L-Homocysteine + Acetate (R01287, EC 2.5.1.49). Catalysed by O-acetylhomoserine (thiol)-lyase: CNX70_11815, CNX70_17475, CNX70_22315.
- Acyl-[acyl-carrier protein] <=> trans-2,3-Dehydroacyl-[acyl-carrier protein]. Acyl-[acyl-carrier protein] + NADP+ <=> trans-2,3-Dehydroacyl-[acyl-carrier protein] + NADPH + H+ (R01404, EC 1.3.1.10). Catalysed by enoyl-[acyl-carrier protein] reductase I: CNX70_20190, CNX70_25810.
- 5-Methylcytosine <=> Thymine. 5-Methylcytosine + H2O <=> Thymine + Ammonia (R01411, EC 3.5.4.1). Catalysed by cytosine/creatinine deaminase: CNX70_24240.
- D-Xylose <=> D-Xylonolactone. D-Xylose + NAD+ <=> D-Xylonolactone + NADH + H+ (R01429, EC 1.1.1.175). Catalysed by D-xylose 1-dehydrogenase: CNX70_01765, CNX70_02280.
- D-Xylonate <=> 2-Dehydro-3-deoxy-D-xylonate. D-Xylonate <=> 2-Dehydro-3-deoxy-D-xylonate + H2O (R02429, EC 4.2.1.82). Catalysed by xylonate dehydratase: CNX70_01770.
- Cob(I)alamin <=> Cobamide coenzyme. ATP + Cob(I)alamin <=> Triphosphate + Cobamide coenzyme (R01492, EC 2.5.1.17). Catalysed by cob(I)alamin adenosyltransferase: CNX70_05280; cob(I)alamin adenosyltransferase: cobO.
- Deoxycytidine <=> dCMP. dCMP + H2O <=> Deoxycytidine + Orthophosphate (R01664, EC 3.1.3.5, 3.1.3.89). Catalysed by 5'-nucleotidase: CNX70_05970, CNX70_18020; 5'/3'-nucleotidase: CNX70_21500; 5'-nucleotidase: CNX70_19690.
- (R)-S-Lactoylglutathione <=> (R)-Lactate. (R)-S-Lactoylglutathione + H2O <=> Glutathione + (R)-Lactate (R01736, EC 3.1.2.6). Catalysed by hydroxyacylglutathione hydrolase: gloB (CNX70_17410).
- 2-Keto-D-gluconic acid <=> D-Gluconic acid. D-Gluconic acid + NADP+ <=> 2-Keto-D-gluconic acid + NADPH + H+ (R01739, EC 1.1.1.215). Catalysed by glyoxylate/hydroxypyruvate/2-ketogluconate reductase: CNX70_17895.
- O-Acetyl-L-homoserine <=> L-Homoserine. Acetyl-CoA + L-Homoserine <=> CoA + O-Acetyl-L-homoserine (R01776, EC 2.3.1.31). Catalysed by homoserine O-acetyltransferase/O-succinyltransferase: CNX70_04670.
- Quinate <=> 3-Dehydroquinate. Quinate + PQQ <=> PQQH2 + 3-Dehydroquinate (R01873, EC 1.1.5.8). Catalysed by quinate dehydrogenase (quinone): CNX70_15035.
- D-Glucosamine <=> D-Glucosamine 6-phosphate. ATP + D-Glucosamine <=> ADP + D-Glucosamine 6-phosphate (R01961, EC 2.7.1.8). Catalysed by glucosamine kinase: CNX70_07565.
- O-Acetyl-L-homoserine <=> L-Homocysteine. O-Acetyl-L-homoserine + Thiosulfate + Thioredoxin + H+ <=> L-Homocysteine + Sulfite + Thioredoxin disulfide + Acetate (R02026). Catalysed by O-acetylhomoserine (thiol)-lyase: CNX70_11815, CNX70_17475, CNX70_22315.
- Imidazole-4-acetaldehyde <=> Imidazole-4-acetate. Imidazole-4-acetaldehyde + NAD+ + H2O <=> Imidazole-4-acetate + NADH + H+ (R04065, EC 1.2.1.3). Catalysed by aldehyde dehydrogenase (NAD+): CNX70_06050.
- Mannitol <=> D-Mannitol 1-phosphate. D-Mannitol 1-phosphate + H2O <=> Mannitol + Orthophosphate (R02167, EC 3.1.3.22). Catalysed by mannitol-1-/sugar-/sorbitol-6-phosphatase: CNX70_12070.
- Arachidonate <=> Phosphatidylcholine. Phosphatidylcholine + H2O <=> 1-Acyl-sn-glycero-3-phosphocholine + Arachidonate (R01317, EC 3.1.1.4). Catalysed by phospholipase A1/A2: CNX70_16095.
- Nicotinamide-beta-riboside <=> Nicotinamide. Nicotinamide-beta-riboside + Orthophosphate <=> Nicotinamide + alpha-D-Ribose 1-phosphate (R02294, EC 2.4.2.1). Catalysed by purine-nucleoside phosphorylase: CNX70_06035.
- Nicotinamide-beta-riboside <=> Nicotinamide D-ribonucleotide. Nicotinamide D-ribonucleotide + H2O <=> Nicotinamide-beta-riboside + Orthophosphate (R02323, EC 3.1.3.5). Catalysed by 5'-nucleotidase: CNX70_05970, CNX70_18020; 5'/3'-nucleotidase: CNX70_21500.
- Nicotinamide D-ribonucleotide <=> NAD+. NAD+ + H2O <=> AMP + Nicotinamide D-ribonucleotide (R00103, EC 3.6.1.22). Catalysed by NAD+ diphosphatase: CNX70_00200.
- Nicotinamide D-ribonucleotide <=> NAD+. ATP + Nicotinamide D-ribonucleotide <=> Diphosphate + NAD+ (R00137, EC 2.7.7.1, 2.7.7.18). Catalysed by nicotinate-nucleotide adenylyltransferase: nadD; HTH-type transcriptional regulator, transcriptional repressor of NAD biosynthesis genes: CNX70_11780; bifunctional NMN adenylyltransferase/nudix hydrolase: CNX70_01385.
- Nicotinamide D-ribonucleotide <=> Nicotinate D-ribonucleotide. Nicotinamide D-ribonucleotide + H2O <=> Nicotinate D-ribonucleotide + Ammonia (R02322, EC 3.5.1.42). Catalysed by nicotinamide-nucleotide amidase: CNX70_26375.
- Nicotinamide-beta-riboside <=> Nicotinamide D-ribonucleotide. ATP + Nicotinamide-beta-riboside <=> ADP + Nicotinamide D-ribonucleotide (R02324, EC 2.7.1.22). Catalysed by HTH-type transcriptional regulator, transcriptional repressor of NAD biosynthesis genes: CNX70_11780.
- 2,4-Diketo-3-deoxy-L-fuconate <=> (S)-Lactate. 2,4-Diketo-3-deoxy-L-fuconate + H2O <=> (S)-Lactate + Pyruvate (R10691, EC 3.7.1.26). Catalysed by 2,4-didehydro-3-deoxy-L-rhamnonate hydrolase: CNX70_26100.
- Deoxycytidine <=> Deoxyuridine. Deoxycytidine + H2O <=> Deoxyuridine + Ammonia (R02485, EC 3.5.4.5). Catalysed by cytidine deaminase: CNX70_06060.
- Deoxyuridine <=> dUMP. ATP + Deoxyuridine <=> ADP + dUMP (R02099, EC 2.7.1.21). Catalysed by thymidine kinase: CNX70_18365, CNX70_18720.
- Deoxyuridine <=> dUMP. dUMP + H2O <=> Deoxyuridine + Orthophosphate (R02102, EC 3.1.3.5, 3.1.3.89). Catalysed by 5'-nucleotidase: CNX70_05970, CNX70_18020; 5'/3'-nucleotidase: CNX70_21500; 5'-nucleotidase: CNX70_19690.
- Deoxyuridine <=> Uracil. Deoxyuridine + Orthophosphate <=> Uracil + 2-Deoxy-D-ribose 1-phosphate (R02484, EC 2.4.2.4, 2.4.2.1). Catalysed by thymidine phosphorylase: deoA; purine-nucleoside phosphorylase: CNX70_06035.
- (R)-Lactaldehyde <=> Methylglyoxal. (R)-Lactaldehyde + NAD+ <=> Methylglyoxal + NADH + H+ (R02527, EC 1.1.1.79). Catalysed by glyoxylate/hydroxypyruvate reductase: CNX70_01005.
- (R)-S-Lactoylglutathione <=> Methylglyoxal. (R)-S-Lactoylglutathione <=> Glutathione + Methylglyoxal (R02530, EC 4.4.1.5). Catalysed by lactoylglutathione lyase: gloA (CNX70_26780).
- beta-D-Fructose 6-phosphate <=> alpha-D-Glucose 6-phosphate. alpha-D-Glucose 6-phosphate <=> beta-D-Fructose 6-phosphate (R02740, EC 5.3.1.9). Catalysed by glucose-6-phosphate isomerase: CNX70_23075.
- 2-Deoxy-D-ribose 1-phosphate <=> 2-Deoxy-D-ribose 5-phosphate (R02749, EC 5.4.2.7). Catalysed by phosphopentomutase: CNX70_06040.
- 2-Deoxy-D-ribose 5-phosphate <=> D-Glyceraldehyde 3-phosphate. 2-Deoxy-D-ribose 5-phosphate <=> D-Glyceraldehyde 3-phosphate + Acetaldehyde (R01066, EC 4.1.2.4). Catalysed by deoxyribose-phosphate aldolase: deoC (CNX70_06045).
- 2-Deoxy-D-ribose 5-phosphate <=> Deoxyribose. 2-Deoxy-D-ribose 5-phosphate + ADP <=> Deoxyribose + ATP (R02750, EC 2.7.1.15). Catalysed by ribokinase: rbsK.
- 3-Oxoacyl-[acyl-carrier protein] <=> (3R)-3-Hydroxyacyl-[acyl-carrier protein]. (3R)-3-Hydroxyacyl-[acyl-carrier protein] + NADP+ <=> 3-Oxoacyl-[acyl-carrier protein] + NADPH + H+ (R02767, EC 1.1.1.100). Catalysed by 3-oxoacyl-[acyl-carrier protein] reductase: CNX70_17090, fabG.
- (3R)-3-Hydroxyacyl-[acyl-carrier protein] <=> trans-2,3-Dehydroacyl-[acyl-carrier protein]. (3R)-3-Hydroxyacyl-[acyl-carrier protein] <=> trans-2,3-Dehydroacyl-[acyl-carrier protein] + H2O (R10208, EC 4.2.1.59). Catalysed by 3-hydroxyacyl-[acyl-carrier-protein] dehydratase: fabZ.
- UDP-N-acetylmuramoyl-L-alanine <=> UDP-N-acetylmuramoyl-L-alanyl-D-glutamate. ATP + UDP-N-acetylmuramoyl-L-alanine + D-Glutamate <=> ADP + Orthophosphate + UDP-N-acetylmuramoyl-L-alanyl-D-glutamate (R02783, EC 6.3.2.9). Catalysed by UDP-N-acetylmuramoylalanine--D-glutamate ligase: CNX70_05665.
- UDP-N-acetylmuramoyl-L-alanyl-gamma-D-glutamyl-L-lysine <=> UDPMurNAc(oyl-L-Ala-D-gamma-Glu-L-Lys-D-Ala-D-Ala). ATP + UDP-N-acetylmuramoyl-L-alanyl-gamma-D-glutamyl-L-lysine + D-Alanyl-D-alanine <=> ADP + Orthophosphate + UDPMurNAc(oyl-L-Ala-D-gamma-Glu-L-Lys-D-Ala-D-Ala) (R04573, EC 6.3.2.10). Catalysed by UDP-N-acetylmuramoyl-tripeptide--D-alanyl-D-alanine ligase: CNX70_05655.
- UDPMurNAc(oyl-L-Ala-D-gamma-Glu-L-Lys-D-Ala-D-Ala) <=> MurAc(oyl-L-Ala-D-gamma-Glu-L-Lys-D-Ala-D-Ala)-diphospho-undecaprenol. UDPMurNAc(oyl-L-Ala-D-gamma-Glu-L-Lys-D-Ala-D-Ala) + di-trans,poly-cis-Undecaprenyl phosphate <=> UMP + MurAc(oyl-L-Ala-D-gamma-Glu-L-Lys-D-Ala-D-Ala)-diphospho-undecaprenol (R05629, EC 2.7.8.13). Catalysed by phospho-N-acetylmuramoyl-pentapeptide-transferase: CNX70_05660.
- MurAc(oyl-L-Ala-D-gamma-Glu-L-Lys-D-Ala-D-Ala)-diphospho-undecaprenol <=> Undecaprenyl-diphospho-N-acetylmuramoyl-(N-acetylglucosamine)-L-alanyl-gamma-D-glutamyl-L-lysyl-D-alanyl-D-alanine. MurAc(oyl-L-Ala-D-gamma-Glu-L-Lys-D-Ala-D-Ala)-diphospho-undecaprenol + UDP-N-acetyl-alpha-D-glucosamine <=> Undecaprenyl-diphospho-N-acetylmuramoyl-(N-acetylglucosamine)-L-alanyl-gamma-D-glutamyl-L-lysyl-D-alanyl-D-alanine + UDP (R05662, EC 2.4.1.227). Catalysed by UDP-N-acetylglucosamine--N-acetylmuramyl-(pentapeptide) pyrophosphoryl-undecaprenol N-acetylglucosamine transferase: murG.
- XTP <=> Xanthosine 5'-phosphate. XTP + H2O <=> Xanthosine 5'-phosphate + Diphosphate (R02720, EC 3.6.1.66). Catalysed by XTP/dITP diphosphohydrolase: rdgB.
- Pantetheine <=> Pantetheine 4'-phosphate. ATP + Pantetheine <=> ADP + Pantetheine 4'-phosphate (R02971, EC 2.7.1.33). Catalysed by type III pantothenate kinase: CNX70_04800.
- Leukotriene B4 <=> Leukotriene A4. Leukotriene A4 + H2O <=> Leukotriene B4 (R03057, EC 3.3.2.6). Catalysed by leukotriene-A4 hydrolase: CNX70_03110.
- UDP-N-acetylmuramoyl-L-alanine <=> UDP-N-acetylmuramate. ATP + UDP-N-acetylmuramate + L-Alanine <=> ADP + Orthophosphate + UDP-N-acetylmuramoyl-L-alanine (R03193, EC 6.3.2.8). Catalysed by UDP-N-acetylmuramate--alanine ligase: CNX70_05680.
- 4-Trimethylammoniobutanal <=> 4-Trimethylammoniobutanoate. 4-Trimethylammoniobutanal + NAD+ + H2O <=> 4-Trimethylammoniobutanoate + NADH + H+ (R03283, EC 1.2.1.3). Catalysed by aldehyde dehydrogenase (NAD+): CNX70_06050.
- 2-Carboxy-2,5-dihydro-5-oxofuran-2-acetate <=> 2-Oxo-2,3-dihydrofuran-5-acetate. 2-Carboxy-2,5-dihydro-5-oxofuran-2-acetate <=> 2-Oxo-2,3-dihydrofuran-5-acetate + CO2 (R03470, EC 4.1.1.44). Catalysed by 4-carboxymuconolactone decarboxylase: CNX70_26095.
- 2',3'-Cyclic AMP <=> 3'-AMP. 2',3'-Cyclic AMP + H2O <=> 3'-AMP (R03537, EC 3.1.4.16). Catalysed by 2',3'-cyclic-nucleotide 2'-phosphodiesterase / 3'-nucleotidase: CNX70_15625, CNX70_17865.
- 3'-AMP <=> Adenosine. 3'-AMP + H2O <=> Adenosine + Orthophosphate (R01562, EC 3.1.3.6). Catalysed by 2',3'-cyclic-nucleotide 2'-phosphodiesterase / 3'-nucleotidase: CNX70_15625, CNX70_17865; 5'/3'-nucleotidase: CNX70_21500.
- 2',3'-Cyclic UMP <=> 3'-UMP. 2',3'-Cyclic UMP + H2O <=> 3'-UMP (R03538, EC 3.1.4.16). Catalysed by 2',3'-cyclic-nucleotide 2'-phosphodiesterase / 3'-nucleotidase: CNX70_15625, CNX70_17865.
- 3'-UMP <=> Uridine. 3'-UMP + H2O <=> Uridine + Orthophosphate (R01877, EC 3.1.3.6). Catalysed by 2',3'-cyclic-nucleotide 2'-phosphodiesterase / 3'-nucleotidase: CNX70_15625, CNX70_17865; 5'/3'-nucleotidase: CNX70_21500.
- Carbamate <=> Carbamoyl phosphate. ATP + Carbamate <=> ADP + Carbamoyl phosphate (R01395, EC 6.3.5.5). Catalysed by carbamoyl-phosphate synthase large subunit: carB; carbamoyl-phosphate synthase small subunit: CNX70_12440.
- Hydrogen selenide <=> Selenophosphoric acid. ATP + Hydrogen selenide + H2O <=> AMP + Selenophosphoric acid + Orthophosphate (R03595, EC 2.7.9.3). Catalysed by selenide, water dikinase: CNX70_15955.
- Selenophosphoric acid <=> L-Selenocysteinyl-tRNA(Sec). L-Seryl-tRNA(Sec) + Selenophosphoric acid <=> L-Selenocysteinyl-tRNA(Sec) + Orthophosphate (R08219, EC 2.9.1.1). Catalysed by L-seryl-tRNA(Ser) seleniumtransferase: CNX70_19945.
- Linoleate <=> Phosphatidylcholine. Phosphatidylcholine + H2O <=> 1-Acyl-sn-glycero-3-phosphocholine + Linoleate (R07064, EC 3.1.1.4). Catalysed by phospholipase A1/A2: CNX70_16095.
- Glutaminyl-tRNA <=> L-Glutamine. ATP + L-Glutamine + tRNA(Gln) <=> AMP + Diphosphate + Glutaminyl-tRNA (R03652, EC 6.1.1.18). Catalysed by glutaminyl-tRNA synthetase: CNX70_07345.
- Phylloquinone <=> Phylloquinol. Phylloquinone + NADH + H+ <=> Phylloquinol + NAD+ (R03816, EC 1.6.5.2). Catalysed by NAD(P)H dehydrogenase (quinone): CNX70_19830; NAD(P)H dehydrogenase (quinone): CNX70_17500; NAD(P)H dehydrogenase (quinone): CNX70_10705, CNX70_11475.
- Glutaminyl-tRNA <=> L-Glutamyl-tRNA(Gln). Glutaminyl-tRNA + L-Glutamate + Orthophosphate + ADP <=> L-Glutamyl-tRNA(Gln) + L-Glutamine + ATP + H2O (R03905, EC 6.3.5.7). Catalysed by aspartyl-tRNA(Asn)/glutamyl-tRNA(Gln) amidotransferase subunit A: CNX70_04755, CNX70_06200; aspartyl-tRNA(Asn)/glutamyl-tRNA(Gln) amidotransferase subunit B: CNX70_04750; aspartyl-tRNA(Asn)/glutamyl-tRNA(Gln) amidotransferase subunit C: CNX70_04760.
- 2',3'-Cyclic CMP <=> 3'-CMP. 2',3'-Cyclic CMP + H2O <=> 3'-CMP (R03929, EC 3.1.4.16). Catalysed by 2',3'-cyclic-nucleotide 2'-phosphodiesterase / 3'-nucleotidase: CNX70_15625, CNX70_17865.
- 3'-CMP <=> Cytidine. 3'-CMP + H2O <=> Cytidine + Orthophosphate (R02370, EC 3.1.3.6). Catalysed by 2',3'-cyclic-nucleotide 2'-phosphodiesterase / 3'-nucleotidase: CNX70_15625, CNX70_17865; 5'/3'-nucleotidase: CNX70_21500.
- 2-Methylbut-2-enoyl-CoA <=> (S)-2-Methylbutanoyl-CoA. (S)-2-Methylbutanoyl-CoA + Acceptor <=> 2-Methylbut-2-enoyl-CoA + Reduced acceptor (R03172, EC 1.3.8.1). Catalysed by butyryl-CoA dehydrogenase: CNX70_00805.
- O-1-Alk-1-enyl-2-acyl-sn-glycero-3-phosphoethanolamine <=> 1-Alkenyl-2-acylglycerol. O-1-Alk-1-enyl-2-acyl-sn-glycero-3-phosphoethanolamine + H2O <=> 1-Alkenyl-2-acylglycerol + Ethanolamine phosphate (R07381, EC 3.1.4.3). Catalysed by phospholipase C: CNX70_07590.
- 3-(3-Hydroxyphenyl)propanoic acid <=> 3-(2,3-Dihydroxyphenyl)propanoate. 3-(3-Hydroxyphenyl)propanoic acid + Oxygen + NADH + H+ <=> 3-(2,3-Dihydroxyphenyl)propanoate + H2O + NAD+ (R06786, EC 1.14.13.127). Catalysed by 3-(3-hydroxy-phenyl)propionate hydroxylase: CNX70_16865.
- 5-Hydroxyindoleacetaldehyde <=> 5-Hydroxyindoleacetate. 5-Hydroxyindoleacetaldehyde + NAD+ + H2O <=> 5-Hydroxyindoleacetate + H+ + NADH (R04903, EC 1.2.1.3). Catalysed by aldehyde dehydrogenase (NAD+): CNX70_06050.
- 5-Hydroxykynurenamine <=> 5-Hydroxykynurenine. 5-Hydroxykynurenamine + CO2 <=> 5-Hydroxykynurenine (R04909, EC 4.1.1.28). Catalysed by aromatic-L-amino-acid/L-tryptophan decarboxylase: CNX70_24805.
- Se-Methyl-L-selenocysteine <=> Methaneselenol. Se-Methyl-L-selenocysteine + H2O <=> Pyruvate + Ammonia + Methaneselenol (R09366, EC 4.4.1.1). Catalysed by cystathionine gamma-lyase: CNX70_18730.
- L-Selenocystathionine <=> Selenohomocysteine. L-Selenocystathionine + H2O <=> Selenohomocysteine + Ammonia + Pyruvate (R04941, EC 4.4.1.13). Catalysed by cysteine-S-conjugate beta-lyase: CNX70_18065.
- Selenohomocysteine <=> L-Selenomethionine. Selenohomocysteine + 5-Methyltetrahydropteroyltri-L-glutamate <=> L-Selenomethionine + Tetrahydropteroyltri-L-glutamate (R09365, EC 2.1.1.13, 2.1.1.14). Catalysed by 5-methyltetrahydrofolate--homocysteine methyltransferase: CNX70_04880; 5-methyltetrahydropteroyltriglutamate--homocysteine methyltransferase: CNX70_01425, CNX70_02115.
- L-Selenomethionine <=> Methaneselenol. L-Selenomethionine + H2O <=> Methaneselenol + Ammonia + 2-Oxobutanoate (R04770, EC 4.4.1.1). Catalysed by cystathionine gamma-lyase: CNX70_18730.
- L-Selenomethionine <=> Selenomethionyl-tRNA(Met). ATP + L-Selenomethionine + tRNA(Met) <=> AMP + Diphosphate + Selenomethionyl-tRNA(Met) (R04773, EC 6.1.1.10). Catalysed by methionyl-tRNA synthetase: CNX70_11075.
- 2',3'-Cyclic GMP <=> Guanosine 3'-phosphate. 2',3'-Cyclic GMP + H2O <=> Guanosine 3'-phosphate (R05135, EC 3.1.4.16). Catalysed by 2',3'-cyclic-nucleotide 2'-phosphodiesterase / 3'-nucleotidase: CNX70_15625, CNX70_17865.
- Guanosine 3'-phosphate <=> Guanosine. Guanosine 3'-phosphate + H2O <=> Guanosine + Orthophosphate (R02148, EC 3.1.3.6). Catalysed by 2',3'-cyclic-nucleotide 2'-phosphodiesterase / 3'-nucleotidase: CNX70_15625, CNX70_17865; 5'/3'-nucleotidase: CNX70_21500.
- Ethanol <=> Acetaldehyde. Ethanol + 2 Ferricytochrome c <=> 2 Ferrocytochrome c + Acetaldehyde + 2 H+ (R05198, EC 1.1.2.8). Catalysed by alcohol dehydrogenase (cytochrome c): CNX70_27735.
- trans-3-Chloroacrylic acid <=> trans-3-Chloroallyl aldehyde. trans-3-Chloroallyl aldehyde + H2O <=> trans-3-Chloroacrylic acid + 2 H+ (R05237, EC 1.2.1.3). Catalysed by aldehyde dehydrogenase (NAD+): CNX70_06050.
- trans-3-Chloroallyl aldehyde <=> trans-3-Chloro-2-propene-1-ol. trans-3-Chloro-2-propene-1-ol + NAD+ <=> trans-3-Chloroallyl aldehyde + NADH + H+ (R05233, EC 1.1.1.1). Catalysed by S-(hydroxymethyl)glutathione dehydrogenase / alcohol dehydrogenase: CNX70_04170, CNX70_05170; alcohol dehydrogenase, propanol-preferring: CNX70_15760.
- cis-3-Chloroacrylic acid <=> cis-3-Chloroallyl aldehyde. cis-3-Chloroallyl aldehyde + H2O <=> cis-3-Chloroacrylic acid + 2 H+ (R05238, EC 1.2.1.3). Catalysed by aldehyde dehydrogenase (NAD+): CNX70_06050.
- cis-3-Chloroallyl aldehyde <=> cis-3-Chloro-2-propene-1-ol. cis-3-Chloro-2-propene-1-ol + NAD+ <=> cis-3-Chloroallyl aldehyde + NADH + H+ (R05234, EC 1.1.1.1). Catalysed by S-(hydroxymethyl)glutathione dehydrogenase / alcohol dehydrogenase: CNX70_04170, CNX70_05170; alcohol dehydrogenase, propanol-preferring: CNX70_15760.
- Chloroacetic acid <=> Chloroacetaldehyde. Chloroacetaldehyde + NAD+ + H2O <=> Chloroacetic acid + NADH + H+ (R05286, EC 1.2.1.3). Catalysed by aldehyde dehydrogenase (NAD+): CNX70_06050.
- Chloroacetaldehyde <=> 2-Chloroethanol. 2-Chloroethanol + 2 Ferricytochrome c <=> Chloroacetaldehyde + 2 Ferrocytochrome c + 2 H+ (R05285, EC 1.1.2.8). Catalysed by alcohol dehydrogenase (cytochrome c): CNX70_27735.
- Chloroacetic acid <=> Glycolate. Chloroacetic acid + H2O <=> Glycolate + Hydrochloric acid (R05287, EC 3.8.1.2). Catalysed by 2-haloacid dehalogenase: CNX70_24720.
- Adipyl-CoA <=> 5-Carboxy-2-pentenoyl-CoA. Adipyl-CoA + FAD <=> 5-Carboxy-2-pentenoyl-CoA + FADH2 (R06943, EC 1.3.99.-). Catalysed by acyl-CoA dehydrogenase: CNX70_12235.
- cis-2-Chloro-4-carboxymethylenebut-2-en-1,4-olide <=> 2-Chloromaleylacetate. cis-2-Chloro-4-carboxymethylenebut-2-en-1,4-olide + H2O <=> 2-Chloromaleylacetate (R05511, EC 3.1.1.45). Catalysed by carboxymethylenebutenolidase: CNX70_05215.
- (R,R)-Tartaric acid <=> 2-Hydroxy-3-oxosuccinate. (R,R)-Tartaric acid + NAD+ <=> 2-Hydroxy-3-oxosuccinate + NADH + H+ (R06180, EC 1.1.1.93). Catalysed by tartrate dehydrogenase/decarboxylase / D-malate dehydrogenase: CNX70_04575.
- 1-(1-Alkenyl)-sn-glycero-3-phosphoethanolamine <=> O-1-Alk-1-enyl-2-acyl-sn-glycero-3-phosphoethanolamine. O-1-Alk-1-enyl-2-acyl-sn-glycero-3-phosphoethanolamine + H2O <=> 1-(1-Alkenyl)-sn-glycero-3-phosphoethanolamine + Carboxylate (R07379, EC 3.1.1.4). Catalysed by phospholipase A1/A2: CNX70_16095.
- 3-Fluoro-cis,cis-muconate <=> 4-Fluoromuconolactone (R08116, EC 5.5.1.1). Catalysed by muconate cycloisomerase: CNX70_06245.
- 4-Fluoromuconolactone <=> 2-Maleylacetate. 4-Fluoromuconolactone + H2O <=> 2-Maleylacetate + Hydrofluoric acid (R08121, EC 3.1.1.45). Catalysed by carboxymethylenebutenolidase: CNX70_05215.
- 1D-chiro-Inositol <=> 1-Keto-D-chiro-inositol. 1D-chiro-Inositol + NAD+ <=> 1-Keto-D-chiro-inositol + NADH + H+ (R09951, EC 1.1.1.369). Catalysed by myo-inositol 2-dehydrogenase / D-chiro-inositol 1-dehydrogenase: CNX70_12830, iolG.
- Linamarin <=> Acetone cyanohydrin. Linamarin + H2O <=> Acetone cyanohydrin + beta-D-Glucose (R10040, EC 3.2.1.21). Catalysed by beta-glucosidase: CNX70_17140; beta-glucosidase: CNX70_08395.
- (S)-2-Aminobutanoate <=> 2-Oxobutanoate. (S)-2-Aminobutanoate + 2-Oxoglutarate <=> 2-Oxobutanoate + L-Glutamate (R10991, EC 2.6.1.42). Catalysed by branched-chain amino acid aminotransferase: CNX70_12585.
- (S)-2-Aminobutanoate <=> gamma-L-Glutamyl-L-2-aminobutyrate. ATP + L-Glutamate + (S)-2-Aminobutanoate <=> ADP + Orthophosphate + gamma-L-Glutamyl-L-2-aminobutyrate (R10993, EC 6.3.2.2). Catalysed by glutamate---cysteine ligase: CNX70_02065, gshA.
- gamma-L-Glutamyl-L-2-aminobutyrate <=> Ophthalmate. ATP + gamma-L-Glutamyl-L-2-aminobutyrate + Glycine <=> ADP + Orthophosphate + Ophthalmate (R10994, EC 6.3.2.3). Catalysed by glutathione synthase: CNX70_04650.
- H. pylori KDO2-lipid IVA <=> Stearoyl-KDO2-lipid IVA. Octadecanoyl-[acyl-carrier protein] + H. pylori KDO2-lipid IVA <=> Stearoyl-KDO2-lipid IVA + Acyl-carrier protein (R12193, EC 2.3.1.-). Catalysed by Kdo2-lipid IVA lauroyltransferase/acyltransferase: CNX70_02825, CNX70_02830.
- Acyl-[acyl-carrier protein] <=> Acyl phosphate. Acyl-[acyl-carrier protein] + Orthophosphate <=> Acyl phosphate + Acyl-carrier protein (R12240, EC 2.3.1.274). Catalysed by phosphate acyltransferase: CNX70_20125.
- Daidzin <=> Daidzein. Daidzin + H2O <=> Daidzein + beta-D-Glucose (R13051, EC 3.2.1.21). Catalysed by beta-glucosidase: CNX70_17140; beta-glucosidase: CNX70_08395.
- Acyl-[acyl-carrier protein] + Malonyl-[acyl-carrier protein] <=> 3-Oxoacyl-[acyl-carrier protein] + CO2 + Acyl-carrier protein (R02768, EC 2.3.1.179). Catalysed by 3-oxoacyl-[acyl-carrier-protein] synthase II: fabF.

[Other genes on the map]
- ccoN (CNX70_01200): cytochrome-c oxidase, cbb3-type subunit I [K00404; EC 7.1.1.9]
- ccoO (CNX70_01205): cytochrome-c oxidase, cbb3-type subunit II [K00405]
- ccoP (CNX70_01215): cytochrome-c oxidase, cbb3-type subunit III [K00406]
- CNX70_01210: CcoQ/FixQ family Cbb3-type cytochrome c oxidase assembly chaperone [K00407]
- petA (CNX70_02630): ubiquinol-cytochrome c reductase iron-sulfur subunit [K00411; EC 7.1.1.8]
- CNX70_02625: cytochrome b [K00412]
- CNX70_02620: cytochrome c1 [K00413]
- CNX70_12530: cytochrome bd-I oxidase subunit CydX [K00424; EC 7.1.1.7]
- CNX70_23885: acyl-CoA desaturase [K00507; EC 1.14.19.1]
- CNX70_01665: F0F1 ATP synthase subunit A [K02108]
- CNX70_01675: F0F1 ATP synthase subunit B [K02109]
- CNX70_01670: F0F1 ATP synthase subunit C [K02110]
- CNX70_01685: F0F1 ATP synthase subunit alpha [K02111; EC 7.1.2.2, 7.2.2.1]
- atpD (CNX70_01695): F0F1 ATP synthase subunit beta [K02112; EC 7.1.2.2, 7.2.2.1]
- CNX70_01680: ATP F0F1 synthase subunit delta [K02113]
- CNX70_01700: F0F1 ATP synthase subunit epsilon [K02114]
- CNX70_01690: F0F1 ATP synthase subunit gamma [K02115]
- CNX70_05430: cytochrome c oxidase assembly protein [K02258]
- ctaD (CNX70_05425): cytochrome c oxidase subunit I [K02274; EC 7.1.1.9]
- coxB (CNX70_05420): cytochrome c oxidase subunit II [K02275; EC 7.1.1.9]
- CNX70_05440: cytochrome c oxidase subunit 3 [K02276; EC 7.1.1.9]
- cyoC (CNX70_16020): cytochrome o ubiquinol oxidase subunit III [K02299]
- cyoD (CNX70_16015): cytochrome o ubiquinol oxidase subunit IV [K02300]
- CNX70_02415: (2Fe-2S)-binding protein [K02639]
- waaC (CNX70_25250): lipopolysaccharide heptosyltransferase I [K02841; EC 2.4.99.23]
- CNX70_05645: cell division protein [K03587; EC 3.4.16.4]
- mtgA (CNX70_25390): monofunctional biosynthetic peptidoglycan transglycosylase [K03814; EC 2.4.99.28]
- CNX70_19420: FAD-dependent oxidoreductase [K03885; EC 1.6.5.9]
- CNX70_03455: penicillin-binding protein [K05366; EC 2.4.99.28, 3.4.16.4]
- CNX70_17230: penicillin-binding protein [K05366; EC 2.4.99.28, 3.4.16.4]
- CNX70_17980: penicillin-binding protein [K05366; EC 2.4.99.28, 3.4.16.4]
- CNX70_26715: penicillin-binding protein [K05366; EC 2.4.99.28, 3.4.16.4]
- pbpC (CNX70_10120): penicillin-binding protein 1C [K05367; EC 2.4.99.28]
- mrdA (CNX70_04780): penicillin-binding protein 2 [K05515; EC 3.4.16.4]
- CNX70_27870: peptidase [K07258; EC 3.4.16.4]
- dacB (CNX70_00835): D-alanyl-D-alanine carboxypeptidase/D-alanyl-D-alanine-endopeptidase [K07259; EC 3.4.16.4, 3.4.21.-]
- CNX70_15340: histidine kinase [K08738]
- CNX70_16630: cytochrome c family protein [K08738]
- CNX70_24055: cytochrome C' [K08738]
- CNX70_26115: cache type 2 domain-containing protein [K08738]
- CNX70_11705: sterol-binding protein [K24843]
- CNX70_12760: N-acylglucosamine 2-epimerase [K29027; EC 5.3.1.7]

[Modules complete in this genome]
- Valine/isoleucine biosynthesis, pyruvate => valine / 2-oxobutanoate => isoleucine (M00019)
- Serine biosynthesis, glycerate-3P => serine (M00020)
- Cysteine biosynthesis, serine => cysteine (M00021)
- Tryptophan biosynthesis, chorismate => tryptophan (M00023)
- Phenylalanine biosynthesis, chorismate => phenylpyruvate => phenylalanine (M00024)
- Tyrosine biosynthesis, chorismate => HPP => tyrosine (M00025)
- Riboflavin biosynthesis, plants and bacteria, GTP => riboflavin/FMN/FAD (M00125)
- Tetrahydrofolate biosynthesis, GTP => THF (M00126)
- Histidine biosynthesis, PRPP => histidine (M00026)
- Methionine degradation (M00035)
- Pyrimidine degradation, uracil => beta-alanine, thymine => 3-aminoisobutanoate (M00046)
- De novo purine biosynthesis, PRPP + glutamine => IMP (M00048)
- Adenine ribonucleotide biosynthesis, IMP => ADP,ATP (M00049)
- Guanine ribonucleotide biosynthesis, IMP => GDP,GTP (M00050)
- Pyrimidine ribonucleotide biosynthesis, UMP => UDP/UTP,CDP/CTP (M00052)
- Cytochrome c oxidase, cbb3-type (M00156)
- Deoxyribonucleotide biosynthesis, ADP/GDP/CDP/UDP => dATP/dGTP/dCTP/dUTP (M00053)
- beta-Oxidation, acyl-CoA synthesis (M00086)
- CMP-KDO biosynthesis, ribulose-5P => CMP-KDO (M00063)
- Cytochrome bd ubiquinol oxidase (M00153)
- Cysteine biosynthesis, homocysteine + serine => cysteine (M00338)
- Tyrosine degradation, tyrosine => homogentisate (M00044)
- Histidine degradation, histidine => N-formiminoglutamate => glutamate (M00045)
- NADH:quinone oxidoreductase, prokaryotes (M00144)
- Succinate dehydrogenase, prokaryotes (M00149)
- Citrate cycle, first carbon oxidation, oxaloacetate => 2-oxoglutarate (M00010)
- Citrate cycle, second carbon oxidation, 2-oxoglutarate => oxaloacetate (M00011)
- Glyoxylate cycle (M00012)
- Glycolysis, core module involving three-carbon compounds (M00002)
- Gluconeogenesis, oxaloacetate => fructose-6P (M00003)
- PRPP biosynthesis, ribose-5P => PRPP (M00005)
- Glycolysis (Embden-Meyerhof pathway), glucose => pyruvate (M00001)
- NAD biosynthesis, aspartate => quinolinate => NAD (M00115)
- Ubiquinone biosynthesis, prokaryotes, chorismate (+ polyprenyl-PP) => ubiquinol (M00117)
- Glutathione biosynthesis, glutamate => glutathione (M00118)
- Pentose phosphate pathway, non-oxidative phase, fructose-6P => ribose-5P (M00007)
- Citrate cycle (TCA cycle, Krebs cycle) (M00009)
- Proline biosynthesis, glutamate => proline (M00015)
- Lysine biosynthesis, succinyl-DAP pathway, aspartate => lysine (M00016)
- Threonine biosynthesis, aspartate => homoserine => threonine (M00018)
- Coenzyme A biosynthesis, pantothenate => CoA (M00120)
- Heme biosynthesis, plants and bacteria, glutamate => heme (M00121)
- Biotin biosynthesis, pimeloyl-ACP/CoA => biotin (M00123)
- Cytochrome bc1 complex respiratory unit (M00151)
- Cytochrome c oxidase, prokaryotes (M00155)
- UDP-Glc biosynthesis, Glc => UDP-Glc (M00549)
- Glycine cleavage system (M00621)
- Cytochrome o ubiquinol oxidase (M00417)
- Assimilatory nitrate reduction, nitrate => ammonia (M00531)
- Dissimilatory nitrate reduction, nitrate => ammonia (M00530)
- Isoleucine biosynthesis, threonine => 2-oxobutanoate => isoleucine (M00570)
- F-type ATPase, prokaryotes and chloroplasts (M00157)
- Phosphate acetyltransferase-acetate kinase pathway, acetyl-CoA => acetate (M00579)
- Leucine biosynthesis, 2-oxoisovalerate => 2-oxoisocaproate (M00432)
- Fatty acid biosynthesis, initiation (M00082)
- Fatty acid biosynthesis, elongation (M00083)
- CAM (Crassulacean acid metabolism), dark (M00168)
- Pyruvate oxidation, pyruvate => acetyl-CoA (M00307)
- Phosphatidylethanolamine (PE) biosynthesis, PA => PS => PE (M00093)
- Arginine biosynthesis, ornithine => arginine (M00844)
- dTDP-L-Rha biosynthesis, Glc-1P => dTDP-L-Rha (M00793)
- Arginine succinyltransferase pathway, arginine => glutamate (M00879)
- Lipoic acid biosynthesis, plants and bacteria, octanoyl-ACP => dihydrolipoyl-E2/H (M00881)
- Molybdenum cofactor biosynthesis, GTP => molybdenum cofactor (M00880)
- Pyrimidine deoxyribonucleotide biosynthesis, UDP => dTTP (M00938)
- Proline degradation, proline => glutamate (M00970)
- Guanine ribonucleotide degradation, GMP => Urate (M00959)
- UDP-GlcNAc biosynthesis, prokaryotes, Fru-6P => UDP-GlcNAc (M00909)
- Adenine ribonucleotide degradation, AMP => Urate (M00958)
- Ubiquinone biosynthesis, O2-independent, prokaryotes, chorismate (+ polyprenyl-PP) => ubiquinol (M00989)
- UDP-MurNAc biosynthesis, Fru-6P => UDP-MurNAc (M00995)
- UDP-GalNAcA biosynthesis, UDP-GlcNAc => UDP-GalNAcA (M01036)
- PreQ1 biosynthesis, GTP => 7-Aminomethyl-7-deazaguanine (M00988)
- UDP-MurNAc biosynthesis, anhMurNAc => UDP-MurNAc (M00996)
- Methylcitrate cycle (M00982)
- GDP-Man biosynthesis, Fru-6P => GDP-Man (M01000)

[Related pathways]
- Glycolysis / Gluconeogenesis; Citrate cycle (TCA cycle); Pentose phosphate pathway; Pentose and glucuronate interconversions; Fructose and mannose metabolism; Galactose metabolism; Ascorbate and aldarate metabolism; Fatty acid biosynthesis; Fatty acid degradation; Ubiquinone and other terpenoid-quinone biosynthesis; Oxidative phosphorylation; Arginine biosynthesis; Purine metabolism; Pyrimidine metabolism; Alanine, aspartate and glutamate metabolism; Glycine, serine and threonine metabolism; Monobactam biosynthesis; Cysteine and methionine metabolism; Valine, leucine and isoleucine degradation; Valine, leucine and isoleucine biosynthesis; Lysine biosynthesis; Lysine degradation; Arginine and proline metabolism; Carbapenem biosynthesis; Histidine metabolism; Tyrosine metabolism; Phenylalanine metabolism; Chlorocyclohexane and chlorobenzene degradation; Benzoate degradation; Fluorobenzoate degradation; Tryptophan metabolism; Phenylalanine, tyrosine and tryptophan biosynthesis; Novobiocin biosynthesis; beta-Alanine metabolism; Taurine and hypotaurine metabolism; Selenocompound metabolism; Cyanoamino acid metabolism; D-Amino acid metabolism; Glutathione metabolism; Starch and sucrose metabolism; Amino sugar and nucleotide sugar metabolism; Streptomycin biosynthesis; Polyketide sugar unit biosynthesis; Acarbose and validamycin biosynthesis; Lipopolysaccharide biosynthesis; O-Antigen nucleotide sugar biosynthesis; Exopolysaccharide biosynthesis; Peptidoglycan biosynthesis; Teichoic acid biosynthesis; Glycerolipid metabolism; Inositol phosphate metabolism; Glycerophospholipid metabolism; Ether lipid metabolism; Arachidonic acid metabolism; Linoleic acid metabolism; alpha-Linolenic acid metabolism; Pyruvate metabolism; Toluene degradation; Chloroalkane and chloroalkene degradation; Naphthalene degradation; Aminobenzoate degradation; Glyoxylate and dicarboxylate metabolism; Nitrotoluene degradation; Propanoate metabolism; Styrene degradation; Butanoate metabolism; C5-Branched dibasic acid metabolism; One carbon pool by folate; Methane metabolism; Carbon fixation by Calvin cycle; Other carbon fixation pathways; Thiamine metabolism; Riboflavin metabolism; Vitamin B6 metabolism; Nicotinate and nicotinamide metabolism; Pantothenate and CoA biosynthesis; Biotin metabolism; Lipoic acid metabolism; Folate biosynthesis; Porphyrin metabolism; Terpenoid backbone biosynthesis; Carotenoid biosynthesis; Pinene, camphor and geraniol degradation; Nitrogen metabolism; Sulfur metabolism; Degradation of flavonoids; Biosynthesis of various plant secondary metabolites; Biosynthesis of unsaturated fatty acids
